525381.4 (emmamglass/PATHGENN): genome-scale metabolic model of Streptococcus pneumoniae TCH8431/19A
File 525381.4.sbml in the GitHub repository emmamglass/PATHGENN.

The model has 975 reactions, 1062 metabolites and 698 genes. Metabolites by compartment: cytosol 1014, extracellular 48.
The model file names no subsystems; reactions are grouped by the subsystem or pathway that their identifiers have in BiGG, VMH, KEGG or MetaCyc, so a group may be only a fragment of its pathway.

Subsystems (reactions, genes):
- Reactions with no subsystem: 95, 95
- Purine metabolism: 65, 65
- Pyrimidine metabolism: 55, 47
- Exchange and demand reactions: 49, 0
- Transport: 40, 0
- Fatty acid biosynthesis: 35, 12
- Galactose metabolism: 28, 44
- Glycolysis / Gluconeogenesis: 28, 40
- Cysteine and methionine metabolism: 25, 27
- Metabolism of xenobiotics by cytochrome P450: 20, 6
- Phenylalanine, tyrosine and tryptophan biosynthesis: 19, 32
- Pentose phosphate pathway: 18, 27
- Arginine and proline metabolism: 18, 19
- Valine, leucine and isoleucine biosynthesis: 17, 10
- Amino sugar and nucleotide sugar metabolism: 15, 20
- Glycine, serine and threonine metabolism: 14, 21
- Starch and sucrose metabolism: 14, 19
- Nicotinate and nicotinamide metabolism: 14, 17
- One carbon pool by folate: 14, 12
- Fructose and mannose metabolism: 13, 29
- Alanine, aspartate and glutamate metabolism: 13, 18
- Phenylalanine metabolism: 13, 13
- Lysine biosynthesis: 13, 13
- Folate biosynthesis: 12, 8
- Pantothenate and CoA biosynthesis: 12, 11
- Glycerophospholipid metabolism: 11, 9
- Chlorocyclohexane and chlorobenzene degradation: 11, 4
- Ubiquinone and other terpenoid-quinone biosynthesis: 11, 6
- Terpenoid backbone biosynthesis: 10, 7
- Riboflavin metabolism: 10, 14
- Porphyrin and chlorophyll metabolism: 10, 13
- Valine, leucine and isoleucine degradation: 10, 3
- Thiamine metabolism: 9, 12
- Drug metabolism - other enzymes: 9, 12
- Naphthalene degradation: 8, 6
- Pyruvate metabolism: 8, 15
- Pentose and glucuronate interconversions: 8, 8
- Peptidoglycan biosynthesis: 7, 8
- Streptomycin biosynthesis: 7, 11
- Vitamin B6 metabolism: 7, 4
- Glycerolipid metabolism: 7, 8
- Fatty acid elongation: 7, 1
- Selenocompound metabolism: 6, 16
- Glutathione metabolism: 6, 7
- Aminobenzoate degradation: 5, 8
- Methane metabolism: 5, 6
- Benzoate degradation: 5, 4
- Limonene and pinene degradation: 5, 2
- Sphingolipid metabolism: 4, 7
- Nitrogen metabolism: 4, 6
- Chloroalkane and chloroalkene degradation: 4, 6
- Propanoate metabolism: 4, 7
- Sulfur metabolism: 4, 4
- Glyoxylate and dicarboxylate metabolism: 4, 6
- Butanoate metabolism: 4, 3
- Polycyclic aromatic hydrocarbon degradation: 4, 1
- Nitrotoluene degradation: 4, 2
- Ethylbenzene degradation: 4, 1
- Drug metabolism - cytochrome P450: 4, 6
- Inositol phosphate metabolism: 4, 3
- Butirosin and neomycin biosynthesis: 3, 5
- Tryptophan metabolism: 3, 5
- Xylene degradation: 3, 2
- D-Glutamine and D-glutamate metabolism: 3, 4
- D-Alanine metabolism: 3, 5
- Carbon fixation in photosynthetic organisms: 2, 7
- Ascorbate and aldarate metabolism: 2, 9
- Styrene degradation: 2, 4
- Fatty Acid Degradation: 2, 6
- Tyrosine metabolism: 2, 5
- Taurine and hypotaurine metabolism: 2, 4
- Lipopolysaccharide biosynthesis: 2, 2
- Arachidonic acid metabolism: 2, 2
- Lipoic acid metabolism: 2, 1
- Biotin metabolism: 2, 2
- Aminoacyl-tRNA biosynthesis: 2, 6
- Phenylpropanoid biosynthesis: 2, 2
- Cyanoamino acid metabolism: 2, 1
- Fluorobenzoate degradation: 2, 1
- Toluene degradation: 2, 1
- archaetidylserine and archaetidylethanolamine biosynthesis: 2, 0
- capsaicin biosynthesis: 2, 0
- Steroid hormone biosynthesis: 1, 1
- Biosynthesis of ansamycins: 1, 6
- Biosynthesis of vancomycin group antibiotics: 1, 1
- molybdenum cofactor biosynthesis: 1, 3
- pyruvate fermentation to acetate and lactate I: 1, 4
- glycerol degradation V: 1, 4
- Glycosphingolipid biosynthesis - ganglio series: 1, 4
- Biosynthesis of unsaturated fatty acids: 1, 2
- S-methyl-5'-thioadenosine degradation III: 1, 6
- base-degraded thiamine salvage: 1, 2
- Retinol metabolism: 1, 4
- superpathway of cytosolic glycolysis (plants), pyruvate dehydrogenase and TCA cycle: 1, 1
- trehalose degradation I (low osmolarity): 1, 1
- cyanate degradation: 1, 1
- Synthesis and degradation of ketone bodies: 1, 1
- lactose degradation II: 1, 2
- N-Glycan biosynthesis: 1, 1
- Penicillin and cephalosporin biosynthesis: 1, 1
- superpathway of seleno-compound metabolism: 1, 1
- beta-Alanine metabolism: 1, 1
- unsaturated, even numbered fatty acid beta-oxidation: 1, 1
- Caprolactam degradation: 1, 1
- assimilatory sulfate reduction II: 1, 0
- nitrate reduction I (denitrification): 1, 0
- poly(ribitol phosphate) wall teichoic acid biosynthesis I (B. subtilis): 1, 0
- 4-aminophenol degradation: 1, 0
- iron reduction and absorption: 1, 0
- enterobacterial common antigen biosynthesis: 1, 0
- adenine salvage: 1, 0
- rubber biosynthesis: 1, 0
- L-lysine biosynthesis I: 1, 0
- Bisphenol degradation: 1, 0
- L-methionine biosynthesis IV (archaea): 1, 0
- nitrite-dependent anaerobic methane oxidation: 1, 0
- hydrogen production I: 1, 0
- 1,3-propanediol biosynthesis (engineered): 1, 0
- nitrogen fixation II (flavodoxin): 1, 0

Biomass reaction Biomass Reaction: 0.4 Protein biosynthesis + 0.15 RNA transcription + 0.05 DNA replication + 0.05 Lipid + 0.2 Cell Wall polymer + 0.2 Cofactor Pool + 20 H2O + 20 ATP => Biomass + 20 ADP + 20 Phosphate